MegaModel for ASV00057 from 10 GCFs (ModelSEED/ProjectNotebooks): Glycerophospholipid metabolism (part 2 of 2)
Organism: Limosilactobacillus reuteri MM4-1A
154 reactions and 12 genes.
The model file names no subsystems; reactions are grouped by the subsystem or pathway that their identifiers have in BiGG, VMH, KEGG or MetaCyc, so a group may be only a fragment of its pathway.

76. CDP-diacylglycerol synthetase (n-C14:1), EC 2.7.7.41
   CTP + H+ + 1,2-ditetradec-7-enoyl-sn-glycerol 3-phosphate -> CDP-1,2-ditetradec-7-enoylglycerol + Diphosphate  (cytosol)
   Genes: 548485.3.peg.1079
   MetaNetX MNXR68649

77. Phosphatidylglycerol synthase (n-C14:1), EC 2.7.8.5
   CDP-1,2-ditetradec-7-enoylglycerol + Glycerol 3-phosphate -> CMP + H+ + Phosphatidylglycerophosphate (ditetradec-7-enoyl, n-C14:1)  (cytosol)
   Genes: 548485.3.peg.519
   MetaNetX MNXR69694

78. phosphatidylglycerol phosphate phosphatase (n-C14:1), EC 3.1.3.27
   Phosphatidylglycerophosphate (ditetradec-7-enoyl, n-C14:1) + H2O -> Phosphatidylglycerol (ditetradec-7-enoyl, n-C14:1) + phosphate  (cytosol)
   Genes: 548485.3.peg.1358
   MetaNetX MNXR94244

79. diacylglycerol kinase (n-C16:0), EC 2.7.1.107
   1,2-Diacyl-sn-glycerol (dihexadecanoyl, n-C16:0) + ATP -> ADP + H+ + 1,2-dihexadecanoyl-sn-glycerol 3-phosphate  (cytosol)
   Genes: 548485.3.peg.1127
   MetaNetX MNXR82117

80. diacylglycerol kinase (n-C16:1), EC 2.7.1.107
   1,2-Diacyl-sn-glycerol (dihexadec-9-enoyl, n-C16:1) + ATP -> ADP + H+ + 1,2-dihexadec-9-enoyl-sn-glycerol 3-phosphate  (cytosol)
   Genes: 548485.3.peg.1127
   MetaNetX MNXR94182

81. CDP-diacylglycerol synthetase (n-C16:1), EC 2.7.7.41
   CTP + H+ + 1,2-dihexadec-9-enoyl-sn-glycerol 3-phosphate -> CDP-1,2-dihexadec-9-enoylglycerol + Diphosphate  (cytosol)
   Genes: 548485.3.peg.1079
   MetaNetX MNXR68652

82. Phosphatidylglycerol synthase (n-C16:1), EC 2.7.8.5
   CDP-1,2-dihexadec-9-enoylglycerol + Glycerol 3-phosphate -> CMP + H+ + Phosphatidylglycerophosphate (dihexadec-9-enoyl, n-C16:1)  (cytosol)
   Genes: 548485.3.peg.519
   MetaNetX MNXR69697

83. phosphatidylglycerol phosphate phosphatase (n-C16:1), EC 3.1.3.27
   Phosphatidylglycerophosphate (dihexadec-9-enoyl, n-C16:1) + H2O -> Phosphatidylglycerol (dihexadec-9-enoyl, n-C16:1) + phosphate  (cytosol)
   Genes: 548485.3.peg.1358
   MetaNetX MNXR69685

84. diacylglycerol kinase (n-C18:0), EC 2.7.1.107
   1,2-Diacyl-sn-glycerol (dioctadecanoyl, n-C18:0) + ATP -> ADP + H+ + 1,2-dioctadecanoyl-sn-glycerol 3-phosphate  (cytosol)
   Genes: 548485.3.peg.1127
   MetaNetX MNXR94183

85. diacylglycerol kinase (n-C18:1), EC 2.7.1.107
   1,2-Diacyl-sn-glycerol (dioctadec-11-enoyl, n-C18:1) + ATP -> ADP + H+ + 1,2-dioctadec-11-enoyl-sn-glycerol 3-phosphate  (cytosol)
   Genes: 548485.3.peg.1127
   MetaNetX MNXR94184

86. CDP-diacylglycerol synthetase (n-C18:1), EC 2.7.7.41
   CTP + H+ + 1,2-dioctadec-11-enoyl-sn-glycerol 3-phosphate -> CDP-1,2-dioctadec-11-enoylglycerol + Diphosphate  (cytosol)
   Genes: 548485.3.peg.1079
   MetaNetX MNXR68654

87. Phosphatidylglycerol synthase (n-C18:1), EC 2.7.8.5
   CDP-1,2-dioctadec-11-enoylglycerol + Glycerol 3-phosphate -> CMP + H+ + Phosphatidylglycerophosphate (dioctadec-11-enoyl, n-C18:1)  (cytosol)
   Genes: 548485.3.peg.519
   MetaNetX MNXR69699

88. phosphatidylglycerol phosphate phosphatase (n-C18:1), EC 3.1.3.27
   Phosphatidylglycerophosphate (dioctadec-11-enoyl, n-C18:1) + H2O -> Phosphatidylglycerol (dioctadec-11-enoyl, n-C18:1) + phosphate  (cytosol)
   Genes: 548485.3.peg.1358
   MetaNetX MNXR69687

89. Glycerophosphodiester Phosphodiesterase (Glycerophosphocholine), EC 3.1.4.2, 3.1.4.46
   sn-Glycero-3-phosphocholine + H2O -> Choline + Glycerol 3-phosphate + H+  (cytosol)
   Genes: 548485.3.peg.276
   Rhea 16064; KEGG R01030; MetaNetX MNXR100410

90. glycerol-3-phosphate acyltransferase (C12:0), EC 2.3.1.15
   Glycerol 3-phosphate + Dodecanoyl-ACP (n-C12:0ACP) -> 1-acyl-sn-glycerol 3-phosphate(2-) + acyl carrier protein  (cytosol)
   Genes: 548485.3.peg.1170 and 548485.3.peg.1527
   MetaNetX MNXR55513

91. 1-tetradecanoyl-sn-glycerol 3-phosphate O-acyltransferase (n-C12:0), EC 2.3.1.51
   1-acyl-sn-glycerol 3-phosphate(2-) + Dodecanoyl-ACP (n-C12:0ACP) -> 1,2-didodecanoyl-sn-glycerol 3-phosphate + acyl carrier protein  (cytosol)
   Genes: 548485.3.peg.1070
   MetaNetX MNXR68311

92. Lysophospholipase L1 (2-acylglycerophosphotidate, n-C12:0), EC 3.1.1.5
   1-acyl-sn-glycerol 3-phosphate(2-) + H2O -> laurate + Glycerol 3-phosphate + H+  (cytosol)
   Genes: 548485.3.peg.155
   MetaNetX MNXR3269

93. glycerol-3-phosphate acyltransferase (C14:0), EC 2.3.1.15
   Glycerol 3-phosphate + Myristoyl-ACP (n-C14:0ACP) -> 1-tetradecanoyl-sn-glycerol 3-phosphate + acyl carrier protein  (cytosol)
   Genes: 548485.3.peg.1170 and 548485.3.peg.1527
   MetaNetX MNXR69065

94. 1-tetradecanoyl-sn-glycerol 3-phosphate O-acyltransferase (n-C14:0), EC 2.3.1.51
   1-tetradecanoyl-sn-glycerol 3-phosphate + Myristoyl-ACP (n-C14:0ACP) -> acyl carrier protein + 1,2-ditetradecanoyl-sn-glycerol 3-phosphate  (cytosol)
   Genes: 548485.3.peg.1070
   MetaNetX MNXR81582

95. Lysophospholipase L1 (2-acylglycerophosphotidate, n-C14:0), EC 3.1.1.5
   1-tetradecanoyl-sn-glycerol 3-phosphate + H2O -> tetradecanoate (n-C14:0) + Glycerol 3-phosphate + H+  (cytosol)
   Genes: 548485.3.peg.155
   MetaNetX MNXR3270

96. glycerol-3-phosphate acyltransferase (C14:1), EC 2.3.1.15
   Glycerol 3-phosphate + cis-tetradec-7-enoyl-[acyl-carrier protein] (n-C14:1) -> 1-tetradec-7-enoyl-sn-glycerol 3-phosphate + acyl carrier protein  (cytosol)
   Genes: 548485.3.peg.1170 and 548485.3.peg.1527
   MetaNetX MNXR69066

97. 1-tetradec-7-enoyl-sn-glycerol 3-phosphate O-acyltransferase (n-C14:1), EC 2.3.1.51
   1-tetradec-7-enoyl-sn-glycerol 3-phosphate + cis-tetradec-7-enoyl-[acyl-carrier protein] (n-C14:1) -> 1,2-ditetradec-7-enoyl-sn-glycerol 3-phosphate + acyl carrier protein  (cytosol)
   Genes: 548485.3.peg.1070
   MetaNetX MNXR68313

98. Lysophospholipase L1 (2-acylglycerophosphotidate, n-C14:1), EC 3.1.1.5
   1-tetradec-7-enoyl-sn-glycerol 3-phosphate + H2O -> tetradecenoate (n-C14:1) + Glycerol 3-phosphate + H+  (cytosol)
   Genes: 548485.3.peg.155
   MetaNetX MNXR69333

99. glycerol-3-phosphate acyltransferase (C16:0), EC 2.3.1.15
   Glycerol 3-phosphate + Palmitoyl-ACP (n-C16:0ACP) -> 1-hexadecanoyl-sn-glycerol 3-phosphate + acyl carrier protein  (cytosol)
   Genes: 548485.3.peg.1170 and 548485.3.peg.1527
   MetaNetX MNXR69067

100. 1-hexadecanoyl-sn-glycerol 3-phosphate O-acyltransferase (n-C16:0), EC 2.3.1.51
   1-hexadecanoyl-sn-glycerol 3-phosphate + Palmitoyl-ACP (n-C16:0ACP) -> acyl carrier protein + 1,2-dihexadecanoyl-sn-glycerol 3-phosphate  (cytosol)
   Genes: 548485.3.peg.1070
   MetaNetX MNXR81583

101. Lysophospholipase L1 (2-acylglycerophosphotidate, n-C16:0), EC 3.1.1.5
   1-hexadecanoyl-sn-glycerol 3-phosphate + H2O -> Hexadecanoate (n-C16:0) + Glycerol 3-phosphate + H+  (cytosol)
   Genes: 548485.3.peg.155
   MetaNetX MNXR69334

102. glycerol-3-phosphate acyltransferase (C16:1), EC 2.3.1.15
   Glycerol 3-phosphate + cis-hexadec-9-enoyl-[acyl-carrier protein] (n-C16:1) -> 1-hexadec-9-enoyl-sn-glycerol 3-phosphate + acyl carrier protein  (cytosol)
   Genes: 548485.3.peg.1170 and 548485.3.peg.1527
   MetaNetX MNXR82925

103. 1-hexadec-7-enoyl-sn-glycerol 3-phosphate O-acyltransferase (n-C16:1), EC 2.3.1.51
   1-hexadec-9-enoyl-sn-glycerol 3-phosphate + cis-hexadec-9-enoyl-[acyl-carrier protein] (n-C16:1) -> 1,2-dihexadec-9-enoyl-sn-glycerol 3-phosphate + acyl carrier protein  (cytosol)
   Genes: 548485.3.peg.1070
   MetaNetX MNXR81585

104. Lysophospholipase L1 (2-acylglycerophosphotidate, n-C16:1), EC 3.1.1.5
   1-hexadec-9-enoyl-sn-glycerol 3-phosphate + H2O -> Hexadecenoate (n-C16:1) + Glycerol 3-phosphate + H+  (cytosol)
   Genes: 548485.3.peg.155
   MetaNetX MNXR80380

105. glycerol-3-phosphate acyltransferase (C18:0), EC 2.3.1.15
   Glycerol 3-phosphate + Octadecanoyl-ACP (n-C18:0ACP) -> 1-octadecanoyl-sn-glycerol 3-phosphate + acyl carrier protein  (cytosol)
   Genes: 548485.3.peg.1170 and 548485.3.peg.1527
   MetaNetX MNXR82926

106. 1-octadecanoyl-sn-glycerol 3-phosphate O-acyltransferase (n-C18:0), EC 2.3.1.51
   Octadecanoyl-ACP (n-C18:0ACP) + 1-octadecanoyl-sn-glycerol 3-phosphate -> acyl carrier protein + 1,2-dioctadecanoyl-sn-glycerol 3-phosphate  (cytosol)
   Genes: 548485.3.peg.1070
   MetaNetX MNXR81586

107. Lysophospholipase L1 (2-acylglycerophosphotidate, n-C18:0), EC 3.1.1.5
   1-octadecanoyl-sn-glycerol 3-phosphate + H2O -> octadecanoate (n-C18:0) + Glycerol 3-phosphate + H+  (cytosol)
   Genes: 548485.3.peg.155
   MetaNetX MNXR69336

108. glycerol-3-phosphate acyltransferase (C18:1), EC 2.3.1.15
   Glycerol 3-phosphate + cis-octadec-11-enoyl-[acyl-carrier protein] (n-C18:1) -> 1-octadec-11-enoyl-sn-glycerol 3-phosphate + acyl carrier protein  (cytosol)
   Genes: 548485.3.peg.1170 and 548485.3.peg.1527
   MetaNetX MNXR82928

109. 1-octadec-7-enoyl-sn-glycerol 3-phosphate O-acyltransferase (n-C18:1), EC 2.3.1.51
   1-octadec-11-enoyl-sn-glycerol 3-phosphate + cis-octadec-11-enoyl-[acyl-carrier protein] (n-C18:1) -> 1,2-dioctadec-11-enoyl-sn-glycerol 3-phosphate + acyl carrier protein  (cytosol)
   Genes: 548485.3.peg.1070
   MetaNetX MNXR81588

110. Lysophospholipase L1 (2-acylglycerophosphotidate, n-C18:1), EC 3.1.1.5
   1-octadec-11-enoyl-sn-glycerol 3-phosphate + H2O -> octadecenoate (n-C18:1) + Glycerol 3-phosphate + H+  (cytosol)
   Genes: 548485.3.peg.155
   MetaNetX MNXR69337

111. Glycerol-3-Phosphate Dehydrogenase (NAD), EC 1.1.1.94
   Glycerol 3-phosphate + NAD+ <-> Dihydroxyacetone phosphate + H+ + NADH  (cytosol)
   Genes: 548485.3.peg.1646
   MetaNetX MNXR2438

112. anteisoheptadecanoyl-Diacylglycerol kinase, EC 2.7.1.107
   1,2-Dianteisoheptadecanoyl-sn-glycerol + ATP -> ADP + H+ + 1,2-dianteisoheptadecanoyl-sn-glycerol 3-phosphate (14-methyl-hexadecanoyl, anteiso-C17)  (cytosol)
   Genes: 548485.3.peg.1127
   MetaNetX MNXR28711

113. anteisopentadecanoyl-Diacylglycerol kinase, EC 2.7.1.107
   1,2-Dianteisopentadecanoyl-sn-glycerol + ATP -> ADP + H+ + 1,2-dianteisopentadecanoyl-sn-glycerol 3-phosphate (12-methyl-tetradecanoyl, anteiso-C15)  (cytosol)
   Genes: 548485.3.peg.1127
   MetaNetX MNXR28714

114. isoheptadecanoyl-Diacylglycerol kinase, EC 2.7.1.107
   1,2-Diisoheptadecanoyl-sn-glycerol + ATP -> ADP + H+ + 1,2-diisoheptadecanoyl-sn-glycerol 3-phosphate (15-methyl-hexadecanoyl, iso-C17)  (cytosol)
   Genes: 548485.3.peg.1127
   MetaNetX MNXR28710

115. isohexadecanoyl-Diacylglycerol kinase, EC 2.7.1.107
   1,2-Diisohexadecanoyl-sn-glycerol + ATP -> ADP + H+ + 1,2-diisohexadecanoyl-sn-glycerol 3-phosphate (14-methyl-pentadecanoyl, iso-C16)  (cytosol)
   Genes: 548485.3.peg.1127
   MetaNetX MNXR28715

116. isopentadecanoyl-Diacylglycerol kinase, EC 2.7.1.107
   1,2-Diisopentadecanoyl-sn-glycerol + ATP -> ADP + H+ + 1,2-diisopentadecanoyl-sn-glycerol 3-phosphate (13-methyl-tetradecanoyl, iso-C15)  (cytosol)
   Genes: 548485.3.peg.1127
   MetaNetX MNXR28713

117. isotetradecanoyl-Diacylglycerol kinase, EC 2.7.1.107
   1,2-Diisotetradecanoyl-sn-glycerol + ATP -> ADP + H+ + 1,2-diisotetradecanoyl-sn-glycerol 3-phosphate (12-methyl-tridecanoyl, iso-C14)  (cytosol)
   Genes: 548485.3.peg.1127
   MetaNetX MNXR28712

118. Lysophospholipase L1 (2-acylglycerophosphoethanolamine, n-C12:0), EC 3.1.1.5
   1-Acyl-sn-glycero-3-phosphoethanolamine (n-C12:0) + H2O -> laurate + sn-Glycero-3-phosphoethanolamine + H+  (cytosol)
   Genes: 548485.3.peg.155
   MetaNetX MNXR94194

119. Glycerophosphodiester phosphodiesterase (Glycerophosphoethanolamine), EC 3.1.4.46
   sn-Glycero-3-phosphoethanolamine + H2O -> Ethanolamine + Glycerol 3-phosphate + H+  (cytosol)
   Genes: 548485.3.peg.276
   MetaNetX MNXR2803

120. Lysophospholipase L1 (2-acylglycerophosphoethanolamine, n-C14:0), EC 3.1.1.5
   1-Acyl-sn-glycero-3-phosphoethanolamine (n-C14:0) + H2O -> sn-Glycero-3-phosphoethanolamine + H+ + tetradecanoate (n-C14:0)  (cytosol)
   Genes: 548485.3.peg.155
   MetaNetX MNXR3277

121. Lysophospholipase L1 (2-acylglycerophosphoethanolamine, n-C14:1), EC 3.1.1.5
   1-Acyl-sn-glycero-3-phosphoethanolamine (n-C14:1) + H2O -> sn-Glycero-3-phosphoethanolamine + H+ + tetradecenoate (n-C14:1)  (cytosol)
   Genes: 548485.3.peg.155
   MetaNetX MNXR94195

122. Lysophospholipase L1 (2-acylglycerophosphoethanolamine, n-C16:0), EC 3.1.1.5
   1-Acyl-sn-glycero-3-phosphoethanolamine (n-C16:0) + H2O -> sn-Glycero-3-phosphoethanolamine + H+ + Hexadecanoate (n-C16:0)  (cytosol)
   Genes: 548485.3.peg.155
   MetaNetX MNXR3279

123. Lysophospholipase L1 (2-acylglycerophosphoethanolamine, n-C16:1), EC 3.1.1.5
   1-Acyl-sn-glycero-3-phosphoethanolamine (n-C16:1) + H2O -> sn-Glycero-3-phosphoethanolamine + H+ + Hexadecenoate (n-C16:1)  (cytosol)
   Genes: 548485.3.peg.155
   MetaNetX MNXR94196

124. Lysophospholipase L1 (2-acylglycerophosphoethanolamine, n-C18:0), EC 3.1.1.5
   1-Acyl-sn-glycero-3-phosphoethanolamine (n-C18:0) + H2O -> sn-Glycero-3-phosphoethanolamine + H+ + octadecanoate (n-C18:0)  (cytosol)
   Genes: 548485.3.peg.155
   MetaNetX MNXR80382

125. Lysophospholipase L1 (2-acylglycerophosphoethanolamine, n-C18:1), EC 3.1.1.5
   1-Acyl-sn-glycero-3-phosphoethanolamine (n-C18:1) + H2O -> sn-Glycero-3-phosphoethanolamine + H+ + octadecenoate (n-C18:1)  (cytosol)
   Genes: 548485.3.peg.155
   MetaNetX MNXR80383

126. Lysophospholipase L1 (2-acylglycerophosphoglycerol, n-C12:0), EC 3.1.1.5
   1-Acyl-sn-glycero-3-phosphoglycerol (n-C12:0) + H2O -> laurate + Glycerophosphoglycerol + H+  (cytosol)
   Genes: 548485.3.peg.155
   MetaNetX MNXR94197

127. Glycerophosphodiester phosphodiesterase (Glycerophosphoglycerol), EC 3.1.4.46
   Glycerophosphoglycerol + H2O -> Glycerol 3-phosphate + Glycerol + H+  (cytosol)
   Genes: 548485.3.peg.276
   MetaNetX MNXR69183

128. Lysophospholipase L1 (2-acylglycerophosphoglycerol, n-C14:0), EC 3.1.1.5
   1-Acyl-sn-glycero-3-phosphoglycerol (n-C14:0) + H2O -> Glycerophosphoglycerol + H+ + tetradecanoate (n-C14:0)  (cytosol)
   Genes: 548485.3.peg.155
   MetaNetX MNXR94198

129. Lysophospholipase L1 (2-acylglycerophosphoglycerol, n-C14:1), EC 3.1.1.5
   1-Acyl-sn-glycero-3-phosphoglycerol (n-C14:1) + H2O -> Glycerophosphoglycerol + H+ + tetradecenoate (n-C14:1)  (cytosol)
   Genes: 548485.3.peg.155
   MetaNetX MNXR94199

130. Lysophospholipase L1 (2-acylglycerophosphoglycerol, n-C16:0), EC 3.1.1.5
   1-Acyl-sn-glycero-3-phosphoglycerol (n-C16:0) + H2O -> Glycerophosphoglycerol + H+ + Hexadecanoate (n-C16:0)  (cytosol)
   Genes: 548485.3.peg.155
   MetaNetX MNXR94200

131. Lysophospholipase L1 (2-acylglycerophosphoglycerol, n-C16:1), EC 3.1.1.5
   1-Acyl-sn-glycero-3-phosphoglycerol (n-C16:1) + H2O -> Glycerophosphoglycerol + H+ + Hexadecenoate (n-C16:1)  (cytosol)
   Genes: 548485.3.peg.155
   MetaNetX MNXR94201

132. Lysophospholipase L1 (2-acylglycerophosphoglycerol, n-C18:0), EC 3.1.1.5
   1-Acyl-sn-glycero-3-phosphoglycerol (n-C18:0) + H2O -> Glycerophosphoglycerol + H+ + octadecanoate (n-C18:0)  (cytosol)
   Genes: 548485.3.peg.155
   MetaNetX MNXR94202

133. Lysophospholipase L1 (2-acylglycerophosphoglycerol, n-C18:1), EC 3.1.1.5
   1-Acyl-sn-glycero-3-phosphoglycerol (n-C18:1) + H2O -> Glycerophosphoglycerol + H+ + octadecenoate (n-C18:1)  (cytosol)
   Genes: 548485.3.peg.155
   MetaNetX MNXR69346

134. Lysophospholipase L2 (2-acylglycerophosphotidate, n-C12:0), EC 3.1.1.5
   2-dodecanoyl-sn-glycerol 3-phosphate + H2O -> laurate + Glycerol 3-phosphate + 2 H+  (cytosol)
   Genes: 548485.3.peg.155
   MetaNetX MNXR69347

135. Lysophospholipase L2 (2-acylglycerophosphotidate, n-C14:0), EC 3.1.1.5
   2-tetradecanoyl-sn-glycerol 3-phosphate + H2O -> Glycerol 3-phosphate + 2 H+ + tetradecanoate (n-C14:0)  (cytosol)
   Genes: 548485.3.peg.155
   MetaNetX MNXR69348

136. Lysophospholipase L2 (2-acylglycerophosphotidate, n-C14:1), EC 3.1.1.5
   2-tetradec-7-enoyl-sn-glycerol 3-phosphate + H2O -> Glycerol 3-phosphate + 2 H+ + tetradecenoate (n-C14:1)  (cytosol)
   Genes: 548485.3.peg.155
   MetaNetX MNXR69349

137. Lysophospholipase L2 (2-acylglycerophosphotidate, n-C16:0), EC 3.1.1.5
   2-hexadecanoyl-sn-glycerol 3-phosphate + H2O -> Glycerol 3-phosphate + 2 H+ + Hexadecanoate (n-C16:0)  (cytosol)
   Genes: 548485.3.peg.155
   MetaNetX MNXR83224

138. Lysophospholipase L2 (2-acylglycerophosphotidate, n-C16:1), EC 3.1.1.5
   2-hexadec-9-enoyl-sn-glycerol 3-phosphate + H2O -> Glycerol 3-phosphate + 2 H+ + Hexadecenoate (n-C16:1)  (cytosol)
   Genes: 548485.3.peg.155
   MetaNetX MNXR80385

139. Lysophospholipase L2 (2-acylglycerophosphotidate, n-C18:0), EC 3.1.1.5
   2-octadecanoyl-sn-glycerol 3-phosphate + H2O -> Glycerol 3-phosphate + 2 H+ + octadecanoate (n-C18:0)  (cytosol)
   Genes: 548485.3.peg.155
   MetaNetX MNXR83225

140. Lysophospholipase L2 (2-acylglycerophosphotidate, n-C18:1), EC 3.1.1.5
   2-octadec-11-enoyl-sn-glycerol 3-phosphate + H2O -> Glycerol 3-phosphate + 2 H+ + octadecenoate (n-C18:1)  (cytosol)
   Genes: 548485.3.peg.155
   MetaNetX MNXR69352

141. Lysophospholipase L2 (2-acylglycerophosphoethanolamine, n-C12:0), EC 3.1.1.5
   2-Acyl-sn-glycero-3-phosphoethanolamine (n-C12:0) + H2O -> laurate + sn-Glycero-3-phosphoethanolamine + H+  (cytosol)
   Genes: 548485.3.peg.155
   MetaNetX MNXR94217

142. Lysophospholipase L2 (2-acylglycerophosphoethanolamine, n-C14:0), EC 3.1.1.5
   2-Acyl-sn-glycero-3-phosphoethanolamine (n-C14:0) + H2O -> sn-Glycero-3-phosphoethanolamine + H+ + tetradecanoate (n-C14:0)  (cytosol)
   Genes: 548485.3.peg.155
   MetaNetX MNXR3312

143. Lysophospholipase L2 (2-acylglycerophosphoethanolamine, n-C14:1), EC 3.1.1.5
   2-Acyl-sn-glycero-3-phosphoethanolamine (n-C14:1) + H2O -> sn-Glycero-3-phosphoethanolamine + H+ + tetradecenoate (n-C14:1)  (cytosol)
   Genes: 548485.3.peg.155
   MetaNetX MNXR94218

144. Lysophospholipase L2 (2-acylglycerophosphoethanolamine, n-C16:0), EC 3.1.1.5
   2-Acyl-sn-glycero-3-phosphoethanolamine (n-C16:0) + H2O -> sn-Glycero-3-phosphoethanolamine + H+ + Hexadecanoate (n-C16:0)  (cytosol)
   Genes: 548485.3.peg.155
   MetaNetX MNXR69370

145. Lysophospholipase L2 (2-acylglycerophosphoethanolamine, n-C16:1), EC 3.1.1.5
   2-Acyl-sn-glycero-3-phosphoethanolamine (n-C16:1) + H2O -> sn-Glycero-3-phosphoethanolamine + H+ + Hexadecenoate (n-C16:1)  (cytosol)
   Genes: 548485.3.peg.155
   MetaNetX MNXR94219

146. Lysophospholipase L2 (2-acylglycerophosphoethanolamine, n-C18:0), EC 3.1.1.5
   2-Acyl-sn-glycero-3-phosphoethanolamine (n-C18:0) + H2O -> sn-Glycero-3-phosphoethanolamine + H+ + octadecanoate (n-C18:0)  (cytosol)
   Genes: 548485.3.peg.155
   MetaNetX MNXR69371

147. Lysophospholipase L2 (2-acylglycerophosphoethanolamine, n-C18:1), EC 3.1.1.5
   2-Acyl-sn-glycero-3-phosphoethanolamine (n-C18:1) + H2O -> sn-Glycero-3-phosphoethanolamine + H+ + octadecenoate (n-C18:1)  (cytosol)
   Genes: 548485.3.peg.155
   MetaNetX MNXR94220

148. Lysophospholipase L2 (2-acylglycerophosphoglycerol, n-C12:0), EC 3.1.1.5
   2-Acyl-sn-glycero-3-phosphoglycerol (n-C12:0) + H2O -> laurate + Glycerophosphoglycerol + H+  (cytosol)
   Genes: 548485.3.peg.155
   MetaNetX MNXR94221

149. Lysophospholipase L2 (2-acylglycerophosphoglycerol, n-C14:0), EC 3.1.1.5
   2-Acyl-sn-glycero-3-phosphoglycerol (n-C14:0) + H2O -> Glycerophosphoglycerol + H+ + tetradecanoate (n-C14:0)  (cytosol)
   Genes: 548485.3.peg.155
   MetaNetX MNXR94222

150. Lysophospholipase L2 (2-acylglycerophosphoglycerol, n-C14:1), EC 3.1.1.5
   2-Acyl-sn-glycero-3-phosphoglycerol (n-C14:1) + H2O -> Glycerophosphoglycerol + H+ + tetradecenoate (n-C14:1)  (cytosol)
   Genes: 548485.3.peg.155
   MetaNetX MNXR94223

151. Lysophospholipase L2 (2-acylglycerophosphoglycerol, n-C16:0), EC 3.1.1.5
   2-Acyl-sn-glycero-3-phosphoglycerol (n-C16:0) + H2O -> Glycerophosphoglycerol + H+ + Hexadecanoate (n-C16:0)  (cytosol)
   Genes: 548485.3.peg.155
   MetaNetX MNXR94224

152. Lysophospholipase L2 (2-acylglycerophosphoglycerol, n-C16:1), EC 3.1.1.5
   2-Acyl-sn-glycero-3-phosphoglycerol (n-C16:1) + H2O -> Glycerophosphoglycerol + H+ + Hexadecenoate (n-C16:1)  (cytosol)
   Genes: 548485.3.peg.155
   MetaNetX MNXR94225

153. Lysophospholipase L2 (2-acylglycerophosphoglycerol, n-C18:0), EC 3.1.1.5
   2-Acyl-sn-glycero-3-phosphoglycerol (n-C18:0) + H2O -> Glycerophosphoglycerol + H+ + octadecanoate (n-C18:0)  (cytosol)
   Genes: 548485.3.peg.155
   MetaNetX MNXR94226

154. Lysophospholipase L2 (2-acylglycerophosphoglycerol, n-C18:1), EC 3.1.1.5
   2-Acyl-sn-glycero-3-phosphoglycerol (n-C18:1) + H2O -> Glycerophosphoglycerol + H+ + octadecenoate (n-C18:1)  (cytosol)
   Genes: 548485.3.peg.155
   MetaNetX MNXR94227